One subsystem of AGORA2 Salmonella enterica subsp enterica serovar Mississippi str 2010K 1406, a genome-scale metabolic model of Salmonella enterica subsp enterica serovar Mississippi str 2010K 1406, version 2.01: 15 reactions and 27 genes.

1. Erythrose 4-phosphate dehydrogenase, EC 1.2.1.72
   D-Erythrose 4-phosphate + H2O + NAD+ <=> 4-Phospho-D-erythronate + 2 H+ + NADH  (cytosol)
   Genes: B389_RS0101215 or (WP_000218338.1 or B389_RS0110265)

2. Erythronate 4-phosphate (4per) dehydrogenase, EC 1.1.1.290
   4-Phospho-D-erythronate + NAD+ <=> H+ + NADH + 2-Oxo-3-hydroxy-4-phosphobutanoate  (cytosol)
   Genes: 1212561.4.1147_3.peg or 1212561.4.2109_4.peg

3. O-Phospho-4-hydroxy-L-threonine:2-oxoglutarate aminotransferase, EC 2.6.1.52
   L-glutamate + 2-Oxo-3-hydroxy-4-phosphobutanoate <=> 2-Oxoglutarate + O-Phospho-4-hydroxy-L-threonine  (cytosol)
   Genes: 1212561.4.4473.peg

4. 4-Hydroxy-L-threonine synthase, EC 4.2.3.1
   H2O + O-Phospho-4-hydroxy-L-threonine => 4-Hydroxy-L-threonine + phosphate  (cytosol)
   Genes: B389_RS0112795 or WP_000781103.1

5. NAD-dependent threonine 4-phosphate dehydrogenase, EC 1.1.1.262
   NAD+ + O-Phospho-4-hydroxy-L-threonine <=> 2-Amino-3-oxo-4-phosphonooxybutyrate + H+ + NADH  (cytosol)
   Genes: 1212561.4.2807_6.peg or 1212561.4.4846_6.peg or 1212561.4.4876_6.peg

6. 4-hydroxythreonine-4-phosphate dehydrogenase, EC 1.1.1.262
   2-Amino-3-oxo-4-phosphonooxybutyrate + H+ => 3-Amino-2-oxopropyl phosphate + CO2  (cytosol)
   Genes: B389_RS0123955 or WP_000803223.1 or WP_000440184.1 or B389_RS0102955 or B389_RS0124075 or B389_RS0113605

7. pyridoxine 5-phosphate synthase, EC 2.6.99.2
   3-Amino-2-oxopropyl phosphate + 1-deoxy-D-xylulose 5-phosphate => 2 H2O + H+ + Pyridoxine 5-phosphate + phosphate  (cytosol)
   Genes: 1212561.4.1445.peg

8. Pyridoxine 5-Phosphate Oxidase, EC 1.4.3.5
   O2 + Pyridoxine 5-phosphate => Hydrogen peroxide + Pyridoxal 5-phosphate  (cytosol)
   Genes: 1212561.4.3466.peg

9. Pyridoxal 5-Phosphate Phosphatase, EC 3.1.3.74
   H2O + Pyridoxal 5-phosphate => phosphate + Pyridoxal  (cytosol)
   Genes: 1212561.4.4368_16.peg

10. Pyridoxal Kinase, EC 2.7.1.35
   ATP + Pyridoxal => ADP + H+ + Pyridoxal 5-phosphate  (cytosol)
   Genes: 1212561.4.3464_11.peg or 1212561.4.415_11.peg

11. pyridoxine 5-phosphate oxidase (anaerboic, EC 1.4.3.5
   NAD+ + Pyridoxine 5-phosphate => H+ + NADH + Pyridoxal 5-phosphate  (cytosol)

12. 4-(phosphonooxy)threonine:NAD oxidoreductase
   NAD+ + O-Phospho-4-hydroxy-L-threonine <=> 3-Amino-2-oxopropyl phosphate + CO2 + NADH  (cytosol)
   Genes: B389_RS0102955 or B389_RS0124075 or B389_RS0113605 or B389_RS0123955 or WP_000440184.1 or WP_000803223.1

13. Pyridoxamine Kinase, EC 2.7.1.35
   ATP + Pyridoxamine => ADP + H+ + Pyridoxamine 5-phosphate  (cytosol)
   Genes: (B389_RS0116835 or B389_RS0102115) or (WP_000241680.1 or B389_RS0112800)

14. Pyridoxamine 5-Phosphate Oxidase, EC 1.4.3.5
   H2O + O2 + Pyridoxamine 5-phosphate => Hydrogen peroxide + Ammonium + Pyridoxal 5-phosphate  (cytosol)
   Genes: B389_RS0116845

15. Pyridoxine Kinase, EC 2.7.1.35
   ATP + Pyridoxine => ADP + H+ + Pyridoxine 5-phosphate  (cytosol)
   Genes: (B389_RS0116835 or B389_RS0102115) or (WP_000241680.1 or B389_RS0112800)

Genes: B389_RS0112795, WP_000781103.1, B389_RS0123955, WP_000803223.1, WP_000440184.1, B389_RS0102955, B389_RS0124075, B389_RS0113605, B389_RS0101215, WP_000218338.1, B389_RS0110265, 1212561.4.4473.peg, 1212561.4.3466.peg, 1212561.4.1445.peg, 1212561.4.1147_3.peg, 1212561.4.2109_4.peg, 1212561.4.2807_6.peg, 1212561.4.4846_6.peg, 1212561.4.4876_6.peg, B389_RS0116845, B389_RS0116835, B389_RS0102115, WP_000241680.1, B389_RS0112800, 1212561.4.3464_11.peg, 1212561.4.415_11.peg, 1212561.4.4368_16.peg

Subsystem: Vitamin B6 metabolism